One subsystem of SRR9274896.asm1 (Gibbons-Lab/2021_microbiome_course_data), a genome-scale metabolic model of an organism or community that the file does not name: 3 reactions and 4 genes.
The model file names no subsystems; reactions are grouped by the subsystem or pathway that their identifiers have in BiGG, VMH, KEGG or MetaCyc, so a group may be only a fragment of its pathway.

1. Acid phosphatase (FMN), EC 3.1.3.102, 3.1.3.2
   FMN C17H19N4O9P + H2O => Phosphate + Riboflavin C17H20N4O6  (cytosol)
   Genes: k141_1368_1 or k141_828_4
   Rhea 35587, 35588; KEGG R00548; MetaNetX MNXR95393

2. GTP cyclohydrolase II
   GTP + 3 H2O => 2 5 Diamino 6 hydroxy 4 5 phosphoribosylamino pyrimidine + Formate + 2 H+ + Diphosphate  (cytosol)
   Genes: k141_1007_4
   MetaNetX MNXR100454

3. Diaminohydroxyphosphoribosylaminopyrimidine deaminase
   2 5 Diamino 6 hydroxy 4 5 phosphoribosylamino pyrimidine + H2O + H+ => 5-Amino-6-(5'-phosphoribosylamino)uracil + Ammonium  (cytosol)
   Genes: k141_1624_3
   MetaNetX MNXR97430

Subsystem: Riboflavin metabolism